MetaCyc:L-serine biosynthesis I in an organism or community that the file does not name
Subsystem of Model Exported from COBRA Toolbox (emilpaulitz/PCM), a genome-scale metabolic model of an organism or community that the file does not name. It holds 11 reactions and 6 genes.

- H2O, water + O-Phosphoserine → Orthophosphate + Serine in the chloroplast. O-phospho-L-serine phosphohydrolase (EC 3.1.3.3), encoded by ATSus_1_1G27340.
- 3-Phosphoglycerate + NAD+ → NADH + H+, proton + 3-Phosphohydroxypyruvate in the chloroplast. 3-Phospho-D-glycerate:NAD+ 2-oxidoreductase (EC 1.1.1.95), encoded by ATSus_1_1G26470.
- NADH + H+, proton + 3-Phosphohydroxypyruvate → 3-Phosphoglycerate + NAD+ in the chloroplast. 3-Phospho-D-glycerate:NAD+ 2-oxidoreductase (reversible) (EC 1.1.1.95), encoded by ATSus_1_1G26470.
- 3-Phosphoglycerate + NAD+ → NADH + H+, proton + 3-Phosphohydroxypyruvate in the chloroplast. 3-Phospho-D-glycerate:NAD+ 2-oxidoreductase (EC 1.1.1.95), encoded by ATSus_1_3G28650.
- NADH + H+, proton + 3-Phosphohydroxypyruvate → 3-Phosphoglycerate + NAD+ in the chloroplast. 3-Phospho-D-glycerate:NAD+ 2-oxidoreductase (reversible) (EC 1.1.1.95), encoded by ATSus_1_3G28650.
- 3-Phosphoglycerate + NAD+ → NADH + H+, proton + 3-Phosphohydroxypyruvate in the chloroplast. 3-Phospho-D-glycerate:NAD+ 2-oxidoreductase (EC 1.1.1.95), encoded by ATSus_1_4G41530.
- NADH + H+, proton + 3-Phosphohydroxypyruvate → 3-Phosphoglycerate + NAD+ in the chloroplast. 3-Phospho-D-glycerate:NAD+ 2-oxidoreductase (reversible) (EC 1.1.1.95), encoded by ATSus_1_4G41530.
- Glutamate + 3-Phosphohydroxypyruvate → alpha-Ketoglutarate, 2-Oxoglutarate + O-Phosphoserine in the chloroplast. 3-Phosphoserine:2-oxoglutarate aminotransferase (reversible) (EC 2.6.1.52), encoded by ATSus_1_2G17590.
- alpha-Ketoglutarate, 2-Oxoglutarate + O-Phosphoserine → Glutamate + 3-Phosphohydroxypyruvate in the chloroplast. 3-Phosphoserine:2-oxoglutarate aminotransferase (EC 2.6.1.52), encoded by ATSus_1_2G17590.
- Glutamate + 3-Phosphohydroxypyruvate → alpha-Ketoglutarate, 2-Oxoglutarate + O-Phosphoserine in the chloroplast. 3-Phosphoserine:2-oxoglutarate aminotransferase (reversible) (EC 2.6.1.52), encoded by ATSus_1_4G42930.
- alpha-Ketoglutarate, 2-Oxoglutarate + O-Phosphoserine → Glutamate + 3-Phosphohydroxypyruvate in the chloroplast. 3-Phosphoserine:2-oxoglutarate aminotransferase (EC 2.6.1.52), encoded by ATSus_1_4G42930.